One subsystem of Lactobacillus acidophilus DSM 9126 (Tjmoutinho/Lactobacillus), a genome-scale metabolic model of Lactobacillus acidophilus DSM 9126: 15 reactions and 1 gene.
The model file names no subsystems; reactions are grouped by the subsystem or pathway that their identifiers have in BiGG, VMH, KEGG or MetaCyc, so a group may be only a fragment of its pathway.

1. L-Glutamate:tRNA(Glu) ligase (AMP-forming), EC 6.1.1.17, 6.1.1.24
   ATP + L-Glutamate + tRNA-Glu -> PPi + AMP + H+ + L-Glutamyl-tRNA-Glu  (cytosol)
   Genes: 1226676_._3_._peg_._5

2. Fe(II):oxygen oxidoreductase, EC 1.16.3.1
   2 H2O + 4 fe3 -> O2 + 4 H+ + 4 Fe2+  (cytosol)

3. S-Adenosyl-L-methionine:uroporphyrin-III C-methyltransferase, EC 4.99.1.4
   Sirohydrochlorin + Fe2+ -> 2 H+ + Siroheme  (cytosol)

4. Nicotinate-nucleotide:dimethylbenzimidazole phospho-D-ribosyltransferase, EC 2.4.2.21
   Nicotinate ribonucleotide + Dimethylbenzimidazole -> H+ + Niacin + alpha-Ribazole 5'-phosphate  (cytosol)

5. alpha-ribazole 5-phosphate phosphatase, EC 3.1.3.73
   H2O + alpha-Ribazole 5'-phosphate -> Phosphate + alpha-Ribazole  (cytosol)

6. Adenosylcobalamin 5'-phosphate synthase, EC 2.7.8.26
   alpha-Ribazole + Adenosylcobinamide-GDP -> H+ + GMP + Calomide  (cytosol)

7. ATP:cobinamide Cobeta-adenosyltransferase, EC 2.5.1.17
   ATP + H+ + Cobinamide -> Triphosphate + Adenosyl cobinamide  (cytosol)

8. Adenosyl cobinamide kinase, EC 2.7.1.156
   ATP + Adenosyl cobinamide -> ADP + H+ + Adenosyl cobinamide phosphate  (cytosol)

9. Adenosyl cobinamide phosphate guanyltransferase, EC 2.7.7.62
   GTP + Adenosyl cobinamide phosphate -> PPi + H+ + Adenosylcobinamide-GDP  (cytosol)

10. protoheme ferro-lyase (protoporphyrin-forming), EC 4.99.1.1
   Heme + 2 H+ -> Protoporphyrin + Fe2+  (cytosol)

11. Protoporphyrinogen-IX:oxygen oxidoreductase, EC 1.3.3.4
   6 H2O + 2 Protoporphyrin -> 3 O2 + 2 ProtoporphyrinogenIX  (cytosol)

12. Coproporphyrinogen:oxygen oxidoreductase(decarboxylating), EC 1.3.3.3
   2 H2O + 2 CO2 + ProtoporphyrinogenIX -> O2 + 2 H+ + CoproporphyrinogenIII  (cytosol)

13. Uroporphyrinogen-III carboxy-lyase, EC 4.1.1.37
   4 CO2 + CoproporphyrinogenIII -> 4 H+ + UroporphyrinogenIII  (cytosol)

14. S-Adenosyl-L-methionine:uroporphyrin-III C-methyltransferase, EC 2.1.1.107
   2 S-Adenosyl-L-methionine + UroporphyrinogenIII -> 2 S-Adenosyl-homocysteine + H+ + Precorrin 2  (cytosol)

15. S-Adenosyl-L-methionine:uroporphyrin-III C-methyltransferase, EC 1.3.1.76
   NAD + Precorrin 2 -> NADH + 2 H+ + Sirohydrochlorin  (cytosol)

Subsystem: Porphyrin and chlorophyll metabolism